One subsystem of KBase model GCF_000020645.1, a genome-scale metabolic model of Pelodictyon phaeoclathratiforme BU-1: 3 reactions and 4 genes.
The model file names no subsystems; reactions are grouped by the subsystem or pathway that their identifiers have in BiGG, VMH, KEGG or MetaCyc, so a group may be only a fragment of its pathway.

- Sedoheptulose 1,7-bisphosphate ⇌ Glycerone-phosphate + D-Erythrose4-phosphate in the cytosol. Sedoheptulose 1,7-bisphosphate D-glyceraldehyde-3-phosphate-lyase (EC 4.1.2.-, 4.1.2.13), encoded by PPHA_RS06770. KEGG R01829.
- D-fructose-6-phosphate + Glyceraldehyde3-phosphate ⇌ D-Xylulose5-phosphate + D-Erythrose4-phosphate in the cytosol. D-Fructose 6-phosphate:D-glyceraldehyde-3-phosphate glycolaldehyde transferase (EC 2.2.1.1), encoded by PPHA_RS05850 or PPHA_RS05935. KEGG R01067.
- Phosphate + D-fructose-6-phosphate → H2O + Acetylphosphate + D-Erythrose4-phosphate in the cytosol. D-fructose-6-phosphate D-erythrose-4-phosphate-lyase (adding phosphate; acetyl-phosphate-forming) (EC 4.1.2.22), encoded by PPHA_RS09475. KEGG R00761.

Subsystem: Carbon fixation in photosynthetic organisms